Gut microbiome atlas model msp_0738: Polyketide sugar unit biosynthesis
Organism: Prevotella sp. UBA2874 (metagenomic species pangenome msp_0738)
3 reactions.
The model file names no subsystems; reactions are grouped by the subsystem or pathway that their identifiers have in BiGG, VMH, KEGG or MetaCyc, so a group may be only a fragment of its pathway.

1. rxn04285, EC 2.6.1.89
   2-Oxoglutarate + dTDP-3-amino-3,6-dideoxy-D-glucose → L-Glutamate + dTDP-3-oxo-6-deoxy-D-glucose  (cytosol)

2. rxn04288, EC 2.6.1.-
   2-Oxoglutarate + dTDP-3-amino-3,4,6-trideoxy-D-glucose → L-Glutamate + dTDP-3-oxo-4,6-dideoxy-D-glucose  (cytosol)

3. dTDP-4-oxo-2,6-dideoxy-D-glucose:NADP+ 3-oxidoreductase (rxn14275), EC 1.1.1.-
   NADPH + H+ + dTDP-3,4-dioxo-2,6-dideoxy-D-glucose ⇌ NADP + dTDP-4-oxo-2,6-dideoxy-D-glucose  (cytosol)